Nucleotide interconversion in Enterococcus faecium 9830512 2
Subsystem of AGORA2 Enterococcus faecium 9830512 2, a genome-scale metabolic model of Enterococcus faecium 9830512 2, version 2.01. It holds 57 reactions and 31 genes.

reaction | equation | compartment | EC | gene rule | PMID
Adenylate Kinase | AMP + ATP <-> 2 ADP | cytosol | 2.7.4.3 | 1157435.3.87_17.peg | -
Adentylate Kinase (GTP) | AMP + GTP <-> ADP + GDP | cytosol | 2.7.4.10, 2.7.4.4 | 1157435.3.87_17.peg | -
Adenylate Cyclase | ATP -> 3,5-cyclic AMP(1-) + Diphosphate | cytosol | 4.6.1.1 | SGK_RS06370 or SGK_RS06370 | -
ADPribose Diphosphatase | ADPribose + Water -> AMP + 2 proton + alpha-D-Ribose 5-phosphate | cytosol | 3.6.1.13 | SGK_RS08395 | -
3, 5-Bisphosphate Nucleotidase | Water + adenosine 3,5-bismonophosphate(4-) -> AMP + hydrogenphosphate | cytosol | 3.1.3.7, 3.1.3.97 | - | -
ATPcytidine 5-Phosphotransferase | ATP + Cytidine -> ADP + CMP + proton | cytosol | 2.7.1.213, 2.7.1.48 | SGK_RS04145 | -
cytidine kinase (GTP) | Cytidine + GTP -> CMP + GDP + proton | cytosol | 2.7.1.213, 2.7.1.48 | SGK_RS04145 | -
Cytidylate Kinase (CMP) | ATP + CMP <-> ADP + CDP | cytosol | 2.7.4.14, 2.7.4.25 | SGK_RS13435 | -
adenylate kinase (CTP) | AMP + CTP <-> ADP + CDP | cytosol | - | 1157435.3.87_17.peg | -
Nucleoside-Diphosphate Kinase (ATP:CDP) | ATP + CDP <-> ADP + CTP | cytosol | 2.7.4.6 | SGK_RS08810 | -
ribonucleoside-triphosphate reductase (CTP) | CTP + Reduced thioredoxin -> dCTP + Water + Oxidized thioredoxin | cytosol | 1.17.4.2 | SGK_RS14805 | -
adenylate kinase (dCTP) | AMP + dCTP <-> ADP + dCDP | cytosol | - | 1157435.3.87_17.peg | -
Cytidylate Kinase (dCMP) | ATP + dCMP <-> ADP + dCDP | cytosol | 2.7.4.13, 2.7.4.14, 2.7.4.25 | SGK_RS13435 | -
Nucleoside-Diphosphate Kinase (ATP:dCDP) | ATP + dCDP <-> ADP + dCTP | cytosol | 2.7.4.6 | SGK_RS08810 | -
Ribonucleoside-Diphosphate Reductase (CDP) | CDP + Reduced thioredoxin -> dCDP + Water + Oxidized thioredoxin | cytosol | 1.17.4.1 | SGK_RS06565 and SGK_RS06570 and SGK_RS08900 | -
Deoxyadenosine Kinase | ATP + 2-deoxyadenosine -> ADP + dAMP(2-) + proton | cytosol | 2.7.1.145, 2.7.1.74, 2.7.1.76 | (SGK_RS04340 or SGK_RS05330 or SGK_RS08770) and (SGK_RS04340 or SGK_RS05330 or SGK_RS08770) | -
ATP:AMP Phosphotransferase Ec:2.7.4.11 | ATP + dAMP(2-) <-> ADP + dADP | cytosol | 2.7.4.11 | SGK_RS03720 | -
adenylate kinase (dATP) | AMP + dATP <-> ADP + dADP | cytosol | - | 1157435.3.87_17.peg | -
guanylate kinase (GMPdATP) | dATP + GMP <-> dADP + GDP | cytosol | 2.7.4.8 | SGK_RS11925 or SGK_RS05955 | -
Nucleoside-Diphosphate Kinase (ATP:dADP) | ATP + dADP <-> ADP + dATP | cytosol | 2.7.4.6 | SGK_RS08810 | -
Deoxyuridine Kinase (ATP:Deoxyuridine) | ATP + Deoxyuridine -> ADP + dUMP + proton | cytosol | 2.7.1.145, 2.7.1.21 | SGK_RS07260 | -
Thymidylate Synthase | dUMP + 5,10-Methylenetetrahydrofolate -> 7,8-Dihydrofolate + dTMP | cytosol | 2.1.1.45 | 1157435.3.2123_20.peg | -
DTMP Kinase | ATP + dTMP -> ADP + dTDP | cytosol | 2.7.4.12, 2.7.4.13, 2.7.4.9 | SGK_RS14845 | -
adenylate kinase (dTTP) | AMP + dTTP <-> ADP + dTDP | cytosol | - | 1157435.3.87_17.peg | -
Nucleoside-Diphosphate Kinase (ATP:dTDP) | ATP + dTDP <-> ADP + dTTP | cytosol | 2.7.4.6 | SGK_RS08810 | -
Deoxyuridine Phosphorylase | Deoxyuridine + hydrogenphosphate <-> 2-Deoxy-D-ribose 1-phosphate + uracil | cytosol | 2.4.2.1, 2.4.2.2, 2.4.2.3, 2.4.2.4 | (SGK_RS03570 or SGK_RS03565) or SGK_RS03525 | -
Nucleoside-Diphosphate Kinase (ATP:GDP) | ATP + GDP <-> ADP + GTP | cytosol | 2.7.4.6 | SGK_RS08810 | -
Nucleoside-Diphosphate Kinase (ATP:UDP) | ATP + UDP <-> ADP + UTP | cytosol | 2.7.4.6 | 1157435.3.1152_16.peg | -
CTP Synthase (NH3) | ATP + Ammonium + UTP -> ADP + CTP + 2 proton + hydrogenphosphate | cytosol | 6.3.4.2 | SGK_RS14960 | -
UTPcytidine 5-phosphotransferase | Cytidine + UTP -> CMP + proton + UDP | cytosol | 2.7.1.48 | SGK_RS04145 | -
ribonucleoside-triphosphate reductase (UTP) | Reduced thioredoxin + UTP -> dUTP + Water + Oxidized thioredoxin | cytosol | 1.17.4.2 | SGK_RS14805 | -
adenylate kinase (dUTP) | AMP + dUTP <-> ADP + dUDP | cytosol | - | 1157435.3.87_17.peg | -
Nucleoside-Diphosphate Kinase (ATP:dUDP) | ATP + dUDP <-> ADP + dUTP | cytosol | 2.7.4.6 | SGK_RS08810 | -
Uridine triphosphate:AMP phosphotransferase | AMP + UTP <-> ADP + UDP | cytosol | 2.7.4.10 | 1157435.3.87_17.peg | -
Purine-Nucleoside Phosphorylase (Adenosine) | Adenosine + hydrogenphosphate <-> Adenine + alpha-D-Ribose 1-phosphate | cytosol | 2.4.2.1 | SGK_RS03570 or SGK_RS03565 | -
adenine deaminase | Adenine + Water + proton -> Hypoxanthine + Ammonium | cytosol | 3.5.4.2 | SGK_RS06180 | -
Purine-Nucleoside Phosphorylase (Xanthosine) | hydrogenphosphate + xanthosine <-> alpha-D-Ribose 1-phosphate + Xanthine | cytosol | 2.4.2.-, 2.4.2.1 | SGK_RS03570 or SGK_RS03565 | -
Ribonucleoside-Diphosphate Reductase (ADP) | ADP + Reduced thioredoxin -> dADP + Water + Oxidized thioredoxin | cytosol | 1.17.4.1 | SGK_RS08900 and SGK_RS06570 and SGK_RS06565 | -
Ribonucleoside-Diphosphate Reductase (GDP) | GDP + Reduced thioredoxin -> dGDP + Water + Oxidized thioredoxin | cytosol | 1.17.4.1 | SGK_RS06570 and SGK_RS08900 and SGK_RS06565 | -
adenylate kinase (dGTP) | AMP + dGTP <-> ADP + dGDP | cytosol | - | 1157435.3.87_17.peg | -
Deoxyguanylate Kinase (dGMP:ATP) | ATP + dGMP <-> ADP + dGDP | cytosol | 2.7.4.12, 2.7.4.13, 2.7.4.8 | SGK_RS11925 or SGK_RS05955 | -
Nucleoside-Diphosphate Kinase (ATP:dGDP) | ATP + dGDP <-> ADP + dGTP | cytosol | 2.7.4.6 | SGK_RS08810 | -
Nucleoside triphosphate tripolyhydrolase | dGTP + Water -> Deoxyguanosine + triphosphate(5-) | cytosol | 3.1.5.1 | SGK_RS09385 | -
ATP:Deoxyguanosine 5-Phosphotransferase | ATP + Deoxyguanosine -> ADP + dGMP + proton | cytosol | 2.7.1.113 | (SGK_RS04340 or SGK_RS05330 or SGK_RS08770) and (SGK_RS08770 or SGK_RS04340 or SGK_RS05330) | -
adenylate kinase (Inorganic triphosphate) | AMP + triphosphate(5-) <-> ADP + Diphosphate | cytosol | 2.7.4.3 | SGK_RS03720 | -
Ribonucleoside-Diphosphate Reductase (UDP) | Reduced thioredoxin + UDP -> dUDP + Water + Oxidized thioredoxin | cytosol | 1.17.4.1 | SGK_RS06565 and SGK_RS08900 and SGK_RS06570 | -
ribonucleoside-triphosphate reductase (ATP) | ATP + Reduced thioredoxin -> dATP + Water + Oxidized thioredoxin | cytosol | 1.17.4.2 | SGK_RS14805 | -
ribonucleoside-triphosphate reductase (GTP) | GTP + Reduced thioredoxin -> dGTP + Water + Oxidized thioredoxin | cytosol | 1.17.4.2 | SGK_RS14805 | -
Thymidine Kinase (ATP:Thymidine) | ATP + Thymidine -> ADP + dTMP + proton | cytosol | 2.7.1.145, 2.7.1.21 | SGK_RS07260 | -
uridylate kinase (UMP) | ATP + UMP -> ADP + UDP | cytosol | 2.7.4.22 | 1157435.3.1549_15.peg | -
Adenylosuccinate Synthase | L-aspartate + GTP + IMP -> N6-(1,2-Dicarboxyethyl)-AMP + GDP + 2 proton + hydrogenphosphate | cytosol | 6.3.4.4 | 1157435.3.30.peg | -
ITPcytidine 5-phosphotransferase | Cytidine + ITP(3-) -> CMP + proton + IDP(3-) | cytosol | 2.7.4.14 | SGK_RS13435 | -
Nucleoside-Diphosphate Kinase (ATP:IDP) | ATP + IDP(3-) <-> ADP + ITP(3-) | cytosol | 2.7.4.6 | SGK_RS08810 | -
Guanylate Kinase (GMP:ATP) | ATP + GMP <-> ADP + GDP | cytosol | 2.7.4.8 | SGK_RS11925 or SGK_RS05955 | -
GMP Reductase | GMP + 2 proton + Nicotinamide adenine dinucleotide phosphate - reduced -> IMP + Nicotinamide adenine dinucleotide phosphate + Ammonium | cytosol | 1.7.1.7 | 1157435.3.2024.peg | -
IMP Dehydrogenase | Water + IMP + Nicotinamide adenine dinucleotide -> proton + Nicotinamide adenine dinucleotide - reduced + Xanthosine 5-phosphate | cytosol | 1.1.1.205 | 1157435.3.43_19.peg | -
GMP Synthase | ATP + L-glutamine + Water + Xanthosine 5-phosphate -> AMP + L-glutamate + GMP + 2 proton + Diphosphate | cytosol | 6.3.5.2 | 1157435.3.4_17.peg | -

Genes: SGK_RS06180, 1157435.3.87_17.peg, SGK_RS03720, SGK_RS06370, SGK_RS08395, 1157435.3.30.peg, SGK_RS14960, SGK_RS04145, SGK_RS13435, SGK_RS04340, SGK_RS05330, SGK_RS08770, SGK_RS11925, SGK_RS05955, SGK_RS14845, SGK_RS07260, SGK_RS03570, SGK_RS03565, SGK_RS03525, 1157435.3.2024.peg, 1157435.3.4_17.peg, 1157435.3.43_19.peg, SGK_RS08810, 1157435.3.1152_16.peg, SGK_RS09385, SGK_RS08900, SGK_RS06570, SGK_RS06565, SGK_RS14805, 1157435.3.2123_20.peg, 1157435.3.1549_15.peg